One subsystem of EMBL GEMs Prevotella dentasini JCM 15908, a genome-scale metabolic model of Prevotella dentasini JCM 15908: 5 reactions and 3 genes.
The model file names no subsystems; reactions are grouped by the subsystem or pathway that their identifiers have in BiGG, VMH, KEGG or MetaCyc, so a group may be only a fragment of its pathway.

reaction | equation | compartment | EC | gene rule | PMID
Histidase r | L-Histidine -> Ammonium + Urocanate | cytosol | 4.3.1.3 | - | -
Urocanase | H2O + Urocanate -> 4-Imidazolone-5-propanoate | cytosol | 4.2.1.49 | WP_025002086.1 | -
Imidazolonepropionase | H2O + 4-Imidazolone-5-propanoate -> H+ + N-Formimidoyl-L-glutamate | cytosol | 3.5.2.7 | WP_025002084.1 | -
N-Formyl-L-glutamate amidohydrolase | H2O + N-Formyl-L-glutamate -> Formate + L-Glutamate + 2 H+ | cytosol | 3.5.1.68 | - | -
Phosphoribosylpyrophosphate synthetase | ATP + Alpha-D-Ribose 5-phosphate <-> AMP + H+ + 5-Phospho-alpha-D-ribose 1-diphosphate | cytosol | 2.7.6.1 | WP_025003155.1 | -

Subsystem: Histidine metabolism